# Sulfur cycle - Candidatus Planktophila lacus
KEGG pathway plan01320
Organism: Candidatus Planktophila lacus (Prokaryotes > Bacteria > Actinomycetota > Planktophila)
Derived from the reference map by orthology, which does not show that the pathway is active here.
Class: Pathway map

Reactions
  Sulfate => Adenylyl sulfate. ATP + Sulfate <=> Diphosphate + Adenylyl sulfate (R00529, EC 2.7.7.4). Catalysed by bifunctional enzyme CysN/CysC: A1s21148_05190; sulfate adenylyltransferase subunit 2: A1s21148_05195.
  Adenylyl sulfate => 3'-Phosphoadenylyl sulfate. ATP + Adenylyl sulfate <=> ADP + 3'-Phosphoadenylyl sulfate (R00509, EC 2.7.1.25). Catalysed by bifunctional enzyme CysN/CysC: A1s21148_05190.

Other genes on the map
  A1s21148_01925: Rieske Fe-S protein [K16937; EC 1.8.5.2]
